Cardiolipin Biosynthesis CL(a-13:0/16:0/19:0/i-21:0) (SMP0234710)

Organism: Homo sapiens
Category: Metabolite Pathway / Metabolic

Description:
Cardiolipin (CL) is an important component of the inner mitochondrial membrane where it constitutes about 20% of the total lipid composition. It is essential for the optimal function of numerous enzymes that are involved in mitochondrial energy metabolism (Wikipedia). Cardiolipin biosynthesis occurs mainly in the mitochondria, but there also exists an alternative synthesis route for CDP-diacylglycerol that takes place in the endoplasmic reticulum. This second route may supplement this pathway. All membrane-localized enzymes are coloured dark green in the image. First, dihydroxyacetone phosphate (or glycerone phosphate) from glycolysis is used by the cytosolic enzyme glycerol-3-phosphate dehydrogenase [NAD(+)] to synthesize sn-glycerol 3-phosphate. Second, the mitochondrial outer membrane enzyme glycerol-3-phosphate acyltransferase esterifies an acyl-group to the sn-1 position of sn-glycerol 3-phosphate to form 1-acyl-sn-glycerol 3-phosphate (lysophosphatidic acid or LPA). Third, the enzyme 1-acyl-sn-glycerol-3-phosphate acyltransferase converts LPA into phosphatidic acid (PA or 1,2-diacyl-sn-glycerol 3-phosphate) by esterifying an acyl-group to the sn-2 position of the glycerol backbone. PA is then transferred to the inner mitochondrial membrane to continue cardiolipin synthesis. Fourth, magnesium-dependent phosphatidate cytidylyltransferase catalyzes the conversion of PA into CDP-diacylglycerol. Fifth, CDP-diacylglycerol--glycerol-3-phosphate 3-phosphatidyltransferase synthesizes phosphatidylglycerophosphate (PGP). Sixth, phosphatidylglycerophosphatase and protein-tyrosine phosphatase dephosphorylates PGP to form phosphatidylglycerol (PG). Last, cardiolipin synthase catalyzes the synthesis of cardiolipin by transferring a phosphatidyl group from a second CDP-diacylglycerol to PG. It requires a divalent metal cation cofactor.

Reactions among these elements:
1. Dihydroxyacetone phosphate + NADH => Glycerol 3-phosphate + NAD; catalysed by Glycerol-3-phosphate dehydrogenase [NAD(+)], cytoplasmic (GPD1)
2. Anteisotridecanoyl-CoA + Glycerol 3-phosphate => Coenzyme A + LysoPA(a-13:0/0:0); catalysed by Glycerol-3-phosphate acyltransferase (GPAM)

Proteins:
Glycerol-3-phosphate dehydrogenase [NAD(+)], cytoplasmic (GPD1, P21695); 1-Acyl-sn-glycerol-3-phosphate acyltransferase epsilon (AGPAT5, Q9NUQ2); Phosphatidate cytidylyltransferase 2 (CDS2, O95674); CDP-diacylglycerol--glycerol-3-phosphate 3-phosphatidyltransferase, mitochondrial (PGS1, Q32NB8); Phosphatidylglycerophosphatase and protein-tyrosine phosphatase 1 (PTPMT1, Q8WUK0); Cardiolipin synthase (CRLS1, Q9UJA2); Glycerol-3-phosphate acyltransferase

Genes in the diagram:
GPAM

Metabolites:
Anteisotridecanoyl-CoA; Coenzyme A; Cytidine monophosphate; Cytidine triphosphate; Dihydroxyacetone phosphate; Glycerol 3-phosphate; Hydrogen Ion; LysoPA(a-13:0/0:0); NAD; NADH; PG(16:0/16:0); Phosphate; Pyrophosphate; Water

References:
PMID 16678169, PMID 21173190, PMID 22409430, PMID 18238778, PMID 16460752, PMID 24549054, PMID 7772607, PMID 14702039, PMID 17974005